A KEGG organism pathway
Organism: Pseudomonas corrugata (Prokaryotes > Bacteria > other Gammaproteobacteria > Pseudomonas)
The steps and any description are KEGG's general ones. This genome's genes are matched to them by orthology.
Only part of this genome's gene assignments is listed here. (part 2 of 6)

Reaction sequence 10:
1) Chorismate <=> Anthranilate. Chorismate + Ammonia <=> Anthranilate + Pyruvate + H2O (R00985, EC 4.1.3.27). Catalysed by anthranilate synthase component I: AXG94_12620; anthranilate synthase component II: AXG94_12610. Alternatively: Chorismate + L-Glutamine <=> Anthranilate + Pyruvate + L-Glutamate (R00986, EC 4.1.3.27). Catalysed by anthranilate synthase component I: AXG94_12620; anthranilate synthase component II: AXG94_12610.
2) Anthranilate <=> N-(5-Phospho-D-ribosyl)anthranilate. N-(5-Phospho-D-ribosyl)anthranilate + Diphosphate <=> Anthranilate + 5-Phospho-alpha-D-ribose 1-diphosphate (R01073, EC 2.4.2.18). Catalysed by anthranilate phosphoribosyltransferase: trpD (AXG94_12605).
3) N-(5-Phospho-D-ribosyl)anthranilate <=> 1-(2-Carboxyphenylamino)-1-deoxy-D-ribulose 5-phosphate (R03509, EC 5.3.1.24). Catalysed by phosphoribosylanthranilate isomerase: AXG94_06310.
4) 1-(2-Carboxyphenylamino)-1-deoxy-D-ribulose 5-phosphate <=> Indoleglycerol phosphate. 1-(2-Carboxyphenylamino)-1-deoxy-D-ribulose 5-phosphate <=> Indoleglycerol phosphate + CO2 + H2O (R03508, EC 4.1.1.48). Catalysed by indole-3-glycerol phosphate synthase: trpC (AXG94_12600).
5) Indoleglycerol phosphate <=> L-Tryptophan. L-Serine + Indoleglycerol phosphate <=> L-Tryptophan + D-Glyceraldehyde 3-phosphate + H2O (R02722, EC 4.2.1.20). Catalysed by tryptophan synthase alpha chain: trpA (AXG94_15955); tryptophan synthase beta chain: AXG94_15950.

Reaction sequence 11 (genes listed for only part of it):
1) GTP <=> 2,5-Diamino-6-(5-phospho-D-ribosylamino)pyrimidin-4(3H)-one. GTP + 4 H2O <=> Formate + 2,5-Diamino-6-(5-phospho-D-ribosylamino)pyrimidin-4(3H)-one + 2 Orthophosphate (R00425, EC 3.5.4.25). Catalysed by GTP cyclohydrolase II: AXG94_12090; 3,4-dihydroxy 2-butanone 4-phosphate synthase / GTP cyclohydrolase II: AXG94_00775.
2) 2,5-Diamino-6-(5-phospho-D-ribosylamino)pyrimidin-4(3H)-one <=> 5-Amino-6-(5'-phosphoribosylamino)uracil. 2,5-Diamino-6-(5-phospho-D-ribosylamino)pyrimidin-4(3H)-one + H2O <=> 5-Amino-6-(5'-phosphoribosylamino)uracil + Ammonia (R03459, EC 3.5.4.26). Catalysed by diaminohydroxyphosphoribosylaminopyrimidine deaminase / 5-amino-6-(5-phosphoribosylamino)uracil reductase: AXG94_12130.
3) 5-Amino-6-(5'-phosphoribosylamino)uracil <=> 5-Amino-6-(5'-phospho-D-ribitylamino)uracil. 5-Amino-6-(5'-phospho-D-ribitylamino)uracil + NADP+ <=> 5-Amino-6-(5'-phosphoribosylamino)uracil + NADPH + H+ (R03458, EC 1.1.1.193). Catalysed by diaminohydroxyphosphoribosylaminopyrimidine deaminase / 5-amino-6-(5-phosphoribosylamino)uracil reductase: AXG94_12130.
4) 5-Amino-6-(5'-phospho-D-ribitylamino)uracil <=> 5-Amino-6-(1-D-ribitylamino)uracil. Reaction R07280.
5) New starting compound: D-Ribulose 5-phosphate <=> L-3,4-Dihydroxybutan-2-one 4-phosphate. D-Ribulose 5-phosphate <=> L-3,4-Dihydroxybutan-2-one 4-phosphate + Formate (R07281, EC 4.1.99.12). Catalysed by 3,4-dihydroxy 2-butanone 4-phosphate synthase / GTP cyclohydrolase II: AXG94_00775.
6) 5-Amino-6-(1-D-ribitylamino)uracil + L-3,4-Dihydroxybutan-2-one 4-phosphate <=> 6,7-Dimethyl-8-(D-ribityl)lumazine. Reaction R04457.
7) 6,7-Dimethyl-8-(D-ribityl)lumazine <=> Riboflavin. Reaction R00066.
8) Riboflavin <=> FMN. ATP + Riboflavin <=> ADP + FMN (R00549, EC 2.7.1.26). Catalysed by riboflavin kinase / FMN adenylyltransferase: AXG94_11120.
9) FMN <=> FAD. ATP + FMN <=> Diphosphate + FAD (R00161, EC 2.7.7.2). Catalysed by riboflavin kinase / FMN adenylyltransferase: AXG94_11120.

Reaction sequence 12:
1) Uracil <=> 5,6-Dihydrouracil. 5,6-Dihydrouracil + NAD+ <=> Uracil + NADH + H+ (R00977, EC 1.3.1.1). Catalysed by dihydropyrimidine dehydrogenase (NAD+) subunit PreT: AXG94_04430; dihydropyrimidine dehydrogenase (NAD+) subunit PreA: AXG94_04435.
2) 5,6-Dihydrouracil <=> 3-Ureidopropionate. 5,6-Dihydrouracil + H2O <=> 3-Ureidopropionate (R02269, EC 3.5.2.2). Catalysed by dihydropyrimidinase: AXG94_04425.
3) 3-Ureidopropionate <=> beta-Alanine. 3-Ureidopropionate + H2O <=> beta-Alanine + CO2 + Ammonia (R00905, EC 3.5.1.6). Catalysed by beta-ureidopropionase / N-carbamoyl-L-amino-acid hydrolase: AXG94_04415.
4) New starting compound: Thymine <=> (R)-5,6-Dihydrothymine. (R)-5,6-Dihydrothymine + NAD+ <=> Thymine + NADH + H+ (R11026, EC 1.3.1.1). Catalysed by dihydropyrimidine dehydrogenase (NAD+) subunit PreT: AXG94_04430; dihydropyrimidine dehydrogenase (NAD+) subunit PreA: AXG94_04435.
5) (R)-5,6-Dihydrothymine <=> (R)-3-Ureidoisobutyrate. (R)-5,6-Dihydrothymine + H2O <=> (R)-3-Ureidoisobutyrate (R03055, EC 3.5.2.2). Catalysed by dihydropyrimidinase: AXG94_04425.
6) (R)-3-Ureidoisobutyrate <=> (R)-3-Amino-2-methylpropanoate. (R)-3-Ureidoisobutyrate + H2O <=> (R)-3-Amino-2-methylpropanoate + CO2 + Ammonia (R04666, EC 3.5.1.6). Catalysed by beta-ureidopropionase / N-carbamoyl-L-amino-acid hydrolase: AXG94_04415.

Reaction sequence 13:
1) UDP <=> dUDP. Reaction R02018 (AXG94_08325, AXG94_08545), as in step 7 of reaction sequence 3.
2) dUDP <=> dUTP. Reaction R02331 (AXG94_20575), as in step 8 of reaction sequence 3.
3) dUTP <=> dUMP. dUTP + H2O <=> dUMP + Diphosphate (R02100, EC 3.6.1.23). Catalysed by dUTP diphosphatase: AXG94_14475.
4) dUMP <=> dTMP. dUMP + 5,10-Methylenetetrahydrofolate <=> Dihydrofolate + dTMP (R02101, EC 2.1.1.45). Catalysed by thymidylate synthase: thyA (AXG94_16415).
5) dTMP <=> dTDP. ATP + dTMP <=> ADP + dTDP (R02094, EC 2.7.4.9). Catalysed by dTMP kinase: AXG94_07110.
6) dTDP <=> dTTP. ATP + dTDP <=> ADP + dTTP (R02093, EC 2.7.4.6). Catalysed by nucleoside-diphosphate kinase: AXG94_20575.

Reaction sequence 14:
1) UMP <=> UDP. ATP + UMP <=> ADP + UDP (R00158, EC 2.7.4.22). Catalysed by uridylate kinase: AXG94_21190.
2) UDP <=> UTP. ATP + UDP <=> ADP + UTP (R00156, EC 2.7.4.6). Catalysed by nucleoside-diphosphate kinase: AXG94_20575.
3) UTP <=> CTP. ATP + UTP + Ammonia <=> ADP + Orthophosphate + CTP (R00571, EC 6.3.4.2). Catalysed by CTP synthase: pyrG (AXG94_21270). Alternatively: ATP + UTP + L-Glutamine + H2O <=> ADP + Orthophosphate + CTP + L-Glutamate (R00573, EC 6.3.4.2). Catalysed by CTP synthase: pyrG.
4) CTP <=> CDP. ATP + CDP <=> ADP + CTP (R00570, EC 2.7.4.6). Catalysed by nucleoside-diphosphate kinase: AXG94_20575.

Reaction sequence 15 (genes listed for only part of it):
1) Malonyl-[acyl-carrier protein] <=> Malonyl-[acp] methyl ester. S-Adenosyl-L-methionine + Malonyl-[acyl-carrier protein] <=> S-Adenosyl-L-homocysteine + Malonyl-[acp] methyl ester (R09543, EC 2.1.1.197). Catalysed by malonyl-CoA O-methyltransferase: AXG94_12885.
2) Malonyl-[acp] methyl ester <=> 3-Ketoglutaryl-[acp] methyl ester. Malonyl-[acp] methyl ester + Malonyl-[acyl-carrier protein] <=> 3-Ketoglutaryl-[acp] methyl ester + CO2 + Acyl-carrier protein (R10115, EC 2.3.1.41). Catalysed by 3-oxoacyl-[acyl-carrier-protein] synthase I: AXG94_17420.
3) 3-Ketoglutaryl-[acp] methyl ester <=> 3-Hydroxyglutaryl-[acp] methyl ester. 3-Ketoglutaryl-[acp] methyl ester + NADPH + H+ <=> 3-Hydroxyglutaryl-[acp] methyl ester + NADP+ (R10116, EC 1.1.1.100). Catalysed by 3-oxoacyl-[acyl-carrier protein] reductase: AXG94_06780, fabG.
4) 3-Hydroxyglutaryl-[acp] methyl ester <=> Enoylglutaryl-[acp] methyl ester. Reaction R10117.
5) Enoylglutaryl-[acp] methyl ester <=> Glutaryl-[acp] methyl ester. Reaction R10118.
6) Glutaryl-[acp] methyl ester <=> 3-Ketopimeloyl-[acp] methyl ester. Glutaryl-[acp] methyl ester + Malonyl-[acyl-carrier protein] <=> 3-Ketopimeloyl-[acp] methyl ester + CO2 + Acyl-carrier protein (R10119, EC 2.3.1.41). Catalysed by 3-oxoacyl-[acyl-carrier-protein] synthase I: AXG94_17420.
7) 3-Ketopimeloyl-[acp] methyl ester <=> 3-Hydroxypimeloyl-[acp] methyl ester. 3-Ketopimeloyl-[acp] methyl ester + NADPH + H+ <=> 3-Hydroxypimeloyl-[acp] methyl ester + NADP+ (R10120, EC 1.1.1.100). Catalysed by 3-oxoacyl-[acyl-carrier protein] reductase: AXG94_06780, fabG.
8) 3-Hydroxypimeloyl-[acp] methyl ester <=> Enoylpimeloyl-[acp] methyl ester. Reaction R10121.
9) Enoylpimeloyl-[acp] methyl ester <=> Pimeloyl-[acyl-carrier protein] methyl ester. Reaction R10122.
10) Pimeloyl-[acyl-carrier protein] methyl ester <=> Pimeloyl-[acyl-carrier protein]. Reaction R09725.

Reaction sequence 16:
1) L-Arginine <=> N2-Succinyl-L-arginine. Succinyl-CoA + L-Arginine <=> CoA + N2-Succinyl-L-arginine (R00832, EC 2.3.1.109). Catalysed by arginine N-succinyltransferase: AXG94_08490, AXG94_08495, AXG94_25305, AXG94_25310.
2) N2-Succinyl-L-arginine <=> N2-Succinyl-L-ornithine. N2-Succinyl-L-arginine + 2 H2O <=> N2-Succinyl-L-ornithine + CO2 + 2 Ammonia (R04189, EC 3.5.3.23). Catalysed by succinylarginine dihydrolase: AXG94_08480.
3) N2-Succinyl-L-ornithine <=> N-Succinyl-L-glutamate 5-semialdehyde. N2-Succinyl-L-ornithine + 2-Oxoglutarate <=> N-Succinyl-L-glutamate 5-semialdehyde + L-Glutamate (R04217, EC 2.6.1.81). Catalysed by succinylornithine aminotransferase: argD (AXG94_08500).
4) N-Succinyl-L-glutamate 5-semialdehyde <=> N-Succinyl-L-glutamate. N-Succinyl-L-glutamate 5-semialdehyde + NAD+ + H2O <=> N-Succinyl-L-glutamate + NADH + H+ (R05049, EC 1.2.1.71). Catalysed by succinylglutamic semialdehyde dehydrogenase: astD (AXG94_08485).
5) N-Succinyl-L-glutamate <=> L-Glutamate. N-Succinyl-L-glutamate + H2O <=> L-Glutamate + Succinate (R00411, EC 3.5.1.96). Catalysed by succinylglutamate desuccinylase: AXG94_08470.

Reaction sequence 17 (genes listed for only part of it):
1) Oxaloacetate + Acetyl-CoA <=> Citrate. Citrate + CoA <=> Acetyl-CoA + H2O + Oxaloacetate (R00351, EC 2.3.3.1). Catalysed by citrate synthase: gltA (AXG94_07585).
2) Citrate <=> Isocitrate. Citrate <=> cis-Aconitate + H2O (R01325, EC 4.2.1.3). Catalysed by aconitate hydratase: AXG94_24650; aconitate hydratase 2 / 2-methylisocitrate dehydratase: AXG94_04140. Then: Isocitrate <=> cis-Aconitate + H2O (R01900, EC 4.2.1.3). Catalysed by aconitate hydratase: AXG94_24650; aconitate hydratase 2 / 2-methylisocitrate dehydratase: AXG94_04140. Alternatively: Citrate <=> Isocitrate (R01324, EC 4.2.1.3). Catalysed by aconitate hydratase: AXG94_24650; aconitate hydratase 2 / 2-methylisocitrate dehydratase: AXG94_04140.
3) Isocitrate <=> 2-Oxoglutarate. Reaction R01899 then R00268 or R00267 or R00709.

Reaction sequence 18 (genes listed for only part of it):
1) 2-Oxoglutarate + Enzyme N6-(lipoyl)lysine => [Dihydrolipoyllysine-residue succinyltransferase] S-succinyldihydrolipoyllysine. Reaction R00621 then R03316 or R01700.
2) [Dihydrolipoyllysine-residue succinyltransferase] S-succinyldihydrolipoyllysine => Succinyl-CoA + Enzyme N6-(dihydrolipoyl)lysine. Reaction R02570.
3) Enzyme N6-(dihydrolipoyl)lysine <=> Enzyme N6-(lipoyl)lysine. Reaction R07618 (AXG94_04500, AXG94_07550), as in step 4 of reaction sequence 7.
4) Succinyl-CoA <=> Succinate. ATP + Succinate + CoA <=> ADP + Orthophosphate + Succinyl-CoA (R00405, EC 6.2.1.5). Catalysed by succinyl-CoA synthetase alpha subunit: AXG94_07540; succinyl-CoA synthetase beta subunit: sucC (AXG94_07545).
5) Succinate <=> Fumarate. Quinone + Succinate <=> Hydroquinone + Fumarate (R02164, EC 1.3.5.1). Catalysed by succinate dehydrogenase flavoprotein subunit: sdhA (AXG94_07570); succinate dehydrogenase iron-sulfur subunit: sdhB (AXG94_07565).
6) Fumarate <=> (S)-Malate. (S)-Malate <=> Fumarate + H2O (R01082, EC 4.2.1.2). Catalysed by fumarate hydratase, class I: AXG94_09420.
7) (S)-Malate <=> Oxaloacetate. Reaction R00342 or R00361.

Reaction sequence 19 (genes listed for only part of it):
1) L-Valine <=> 3-Methyl-2-oxobutanoic acid. Reaction R01214 (AXG94_04505), as in step 5 of reaction sequence 9.
2) 3-Methyl-2-oxobutanoic acid <=> 2-Dehydropantoate. 5,10-Methylenetetrahydrofolate + 3-Methyl-2-oxobutanoic acid + H2O <=> Tetrahydrofolate + 2-Dehydropantoate (R01226, EC 2.1.2.11). Catalysed by 3-methyl-2-oxobutanoate hydroxymethyltransferase: panB (AXG94_10900).
3) 2-Dehydropantoate <=> (R)-Pantoate. Reaction R02472.
4) New starting compound: L-Aspartate <=> beta-Alanine. L-Aspartate <=> beta-Alanine + CO2 (R00489, EC 4.1.1.11). Catalysed by aspartate 1-decarboxylase: AXG94_10910.
5) (R)-Pantoate + beta-Alanine <=> Pantothenate. ATP + (R)-Pantoate + beta-Alanine <=> AMP + Diphosphate + Pantothenate (R02473, EC 6.3.2.1). Catalysed by pantoate--beta-alanine ligase: AXG94_10905.

Reaction sequence 20 (genes listed for only part of it):
1) D-Galactonate <=> 2-Dehydro-3-deoxy-D-galactonate. D-Galactonate <=> 2-Dehydro-3-deoxy-D-galactonate + H2O (R03033, EC 4.2.1.6). Catalysed by galactonate dehydratase: AXG94_07010.
2) 2-Dehydro-3-deoxy-D-galactonate <=> 2-Dehydro-3-deoxy-6-phospho-D-galactonate. ATP + 2-Dehydro-3-deoxy-D-galactonate <=> ADP + 2-Dehydro-3-deoxy-6-phospho-D-galactonate (R03387, EC 2.7.1.58). Catalysed by 2-dehydro-3-deoxygalactonokinase: AXG94_07020.
3) 2-Dehydro-3-deoxy-6-phospho-D-galactonate <=> D-Glyceraldehyde 3-phosphate. Reaction R01064.
4) D-Glyceraldehyde 3-phosphate <=> 3-Phospho-D-glyceroyl phosphate. Reaction R01061 (gapA, AXG94_24775), as in step 5 of reaction sequence 4.
5) 3-Phospho-D-glyceroyl phosphate <=> 3-Phospho-D-glycerate. Reaction R01512 (AXG94_13310), as in step 4 of reaction sequence 4.

Reaction sequence 21:
1) Glycine + Lipoylprotein <=> [Protein]-S8-aminomethyldihydrolipoyllysine + CO2 (R03425, EC 1.4.4.2). Catalysed by glycine cleavage system P protein (glycine dehydrogenase): AXG94_09030.
2) [Protein]-S8-aminomethyldihydrolipoyllysine + Tetrahydrofolate <=> Dihydrolipoylprotein + 5,10-Methylenetetrahydrofolate + Ammonia (R04125, EC 2.1.2.10). Catalysed by glycine cleavage system T protein (aminomethyltransferase): gcvT (AXG94_09040), AXG94_13965.
3) Dihydrolipoylprotein <=> Lipoylprotein. Dihydrolipoylprotein + NAD+ <=> Lipoylprotein + NADH + H+ (R03815, EC 1.8.1.4). Catalysed by dihydrolipoyl dehydrogenase: AXG94_04500, AXG94_07550.
4) From the substrate of step 2: Glycine + Tetrahydrofolate <=> Ammonia + 5,10-Methylenetetrahydrofolate. Glycine + Tetrahydrofolate + NAD+ <=> 5,10-Methylenetetrahydrofolate + Ammonia + CO2 + NADH + H+ (R01221, EC 1.4.1.27). Catalysed by glycine cleavage system P protein (glycine dehydrogenase): AXG94_09030; dihydrolipoyl dehydrogenase: AXG94_04500, AXG94_07550; glycine cleavage system T protein (aminomethyltransferase): gcvT, AXG94_13965; glycine cleavage system H protein: AXG94_09025, AXG94_13960.

Reaction sequence 22 (genes listed for only part of it):
1) UDP-glucose <=> UDP-glucuronate. UDP-glucose + H2O + 2 NAD+ <=> UDP-glucuronate + 2 NADH + 2 H+ (R00286, EC 1.1.1.22). Catalysed by UDPglucose 6-dehydrogenase: AXG94_01685, AXG94_02435, AXG94_05990, AXG94_23830.
2) UDP-glucuronate <=> UDP-L-Ara4O. UDP-glucuronate + NAD+ <=> UDP-L-Ara4O + CO2 + NADH + H+ (R07658, EC 1.1.1.305). Catalysed by UDP-4-amino-4-deoxy-L-arabinose formyltransferase / UDP-glucuronic acid dehydrogenase (UDP-4-keto-hexauronic acid decarboxylating): AXG94_01710.
3) UDP-L-Ara4O <=> UDP-L-Ara4N. UDP-L-Ara4O + L-Glutamate <=> UDP-L-Ara4N + 2-Oxoglutarate (R07659, EC 2.6.1.87). Catalysed by UDP-4-amino-4-deoxy-L-arabinose-oxoglutarate aminotransferase: AXG94_01720.
4) UDP-L-Ara4N <=> UDP-L-Ara4FN. 10-Formyltetrahydrofolate + UDP-L-Ara4N <=> Tetrahydrofolate + UDP-L-Ara4FN (R07660, EC 2.1.2.13). Catalysed by UDP-4-amino-4-deoxy-L-arabinose formyltransferase / UDP-glucuronic acid dehydrogenase (UDP-4-keto-hexauronic acid decarboxylating): AXG94_01710.
5) UDP-L-Ara4FN <=> Undecaprenyl phosphate alpha-L-Ara4FN. Reaction R07661.
6) Undecaprenyl phosphate alpha-L-Ara4FN <=> Undecaprenyl phosphate alpha-L-Ara4N. Reaction R07662.

Reaction sequence 23:
1) D-Glucose 1-phosphate <=> dTDP-glucose. dTTP + D-Glucose 1-phosphate <=> Diphosphate + dTDP-glucose (R02328, EC 2.7.7.24). Catalysed by glucose-1-phosphate thymidylyltransferase: AXG94_16685.
2) dTDP-glucose <=> dTDP-4-oxo-6-deoxy-D-glucose. dTDP-glucose <=> dTDP-4-oxo-6-deoxy-D-glucose + H2O (R06513, EC 4.2.1.46). Catalysed by dTDP-glucose 4,6-dehydratase: AXG94_16690.
3) dTDP-4-oxo-6-deoxy-D-glucose <=> dTDP-4-dehydro-beta-L-rhamnose (R06514, EC 5.1.3.13). Catalysed by dTDP-4-dehydrorhamnose 3,5-epimerase: AXG94_16680, AXG94_23265.
4) dTDP-4-dehydro-beta-L-rhamnose <=> dTDP-L-rhamnose. dTDP-L-rhamnose + NADP+ <=> dTDP-4-dehydro-beta-L-rhamnose + NADPH + H+ (R02777, EC 1.1.1.133). Catalysed by dTDP-4-dehydrorhamnose reductase: AXG94_12190, AXG94_16675.

Reaction sequence 24:
1) Octanoyl-[acp] <=> [Lipoyl-carrier protein E2]-N6-octanoyl-L-lysine. Octanoyl-[acp] + Lipoyl-carrier protein E2 <=> [Lipoyl-carrier protein E2]-N6-octanoyl-L-lysine + Acyl-carrier protein (R12427, EC 2.3.1.181). Catalysed by lipoyl(octanoyl) transferase: AXG94_11630.
2) [Lipoyl-carrier protein E2]-N6-octanoyl-L-lysine <=> Enzyme N6-(dihydrolipoyl)lysine. [Lipoyl-carrier protein E2]-N6-octanoyl-L-lysine + [Fe-S] cluster scaffold protein carrying a [4Fe-4S]2+ cluster + 2 S-Adenosyl-L-methionine + 2 Reduced [2Fe-2S] ferredoxin + 8 H+ <=> Enzyme N6-(dihydrolipoyl)lysine + [Fe-S] cluster scaffold protein + 2 Hydrogen sulfide + 4 Fe2+ + 2 L-Methionine + 2 5'-Deoxyadenosine + 2 Oxidized [2Fe-2S] ferredoxin (R12423, EC 2.8.1.8). Catalysed by lipoyl synthase: AXG94_11625.
3) From the substrate of step 1: Octanoyl-[acp] <=> [Glycine cleavage system H]-N6-octanoyl-L-lysine. Octanoyl-[acp] + Glycine cleavage system H <=> [Glycine cleavage system H]-N6-octanoyl-L-lysine + Acyl-carrier protein (R12428, EC 2.3.1.181). Catalysed by lipoyl(octanoyl) transferase: AXG94_11630.
4) [Glycine cleavage system H]-N6-octanoyl-L-lysine <=> Dihydrolipoylprotein. [Glycine cleavage system H]-N6-octanoyl-L-lysine + [Fe-S] cluster scaffold protein carrying a [4Fe-4S]2+ cluster + 2 S-Adenosyl-L-methionine + 2 Reduced [2Fe-2S] ferredoxin + 8 H+ <=> Dihydrolipoylprotein + [Fe-S] cluster scaffold protein + 2 Hydrogen sulfide + 4 Fe2+ + 2 L-Methionine + 2 5'-Deoxyadenosine + 2 Oxidized [2Fe-2S] ferredoxin (R12424, EC 2.8.1.8). Catalysed by lipoyl synthase: AXG94_11625.

Reaction sequence 25 (genes listed for only part of it):
1) Betaine <=> N,N-Dimethylglycine. Reaction R13016.
2) N,N-Dimethylglycine <=> Sarcosine. Reaction R01564 or R01565 or R13028.
3) Sarcosine <=> Glycine. Sarcosine + H2O + Oxygen <=> Glycine + Formaldehyde + Hydrogen peroxide (R00610, EC 1.5.3.1). Catalysed by sarcosine oxidase, subunit beta: AXG94_13055; sarcosine oxidase, subunit delta: AXG94_13050; sarcosine oxidase, subunit gamma: AXG94_13040. Alternatively: Sarcosine + Tetrahydrofolate + Oxygen <=> Glycine + 5,10-Methylenetetrahydrofolate + Hydrogen peroxide (R12967, EC 1.5.3.24). Catalysed by sarcosine oxidase, subunit beta: AXG94_13055; sarcosine oxidase, subunit delta: AXG94_13050; sarcosine oxidase, subunit gamma: AXG94_13040.
4) Glycine <=> L-Serine. 5,10-Methylenetetrahydrofolate + Glycine + H2O <=> Tetrahydrofolate + L-Serine (R00945, EC 2.1.2.1). Catalysed by glycine hydroxymethyltransferase: glyA (AXG94_11235), glyA (AXG94_13060).
5) L-Serine <=> Pyruvate. L-Serine <=> Pyruvate + Ammonia (R00220, EC 4.3.1.19). Catalysed by threonine dehydratase: AXG94_16455.

Reaction sequence 26 (genes listed for only part of it):
1) L-Glutamate <=> N-Acetyl-L-glutamate. Acetyl-CoA + L-Glutamate <=> CoA + N-Acetyl-L-glutamate (R00259, EC 2.3.1.1). Catalysed by glutamate N-acetyltransferase / amino-acid N-acetyltransferase: argJ (AXG94_09270).
2) N-Acetyl-L-glutamate <=> N-Acetyl-L-glutamate 5-phosphate. Reaction R02649.
3) N-Acetyl-L-glutamate 5-phosphate <=> N-Acetyl-L-glutamate 5-semialdehyde. Reaction R03443.
4) N-Acetyl-L-glutamate 5-semialdehyde <=> N-Acetylornithine. N-Acetylornithine + 2-Oxoglutarate <=> N-Acetyl-L-glutamate 5-semialdehyde + L-Glutamate (R02283, EC 2.6.1.11). Catalysed by acetylornithine/N-succinyldiaminopimelate aminotransferase: AXG94_20190.
5) N-Acetylornithine <=> L-Ornithine. N-Acetylornithine + L-Glutamate <=> L-Ornithine + N-Acetyl-L-glutamate (R02282, EC 2.3.1.35). Catalysed by glutamate N-acetyltransferase / amino-acid N-acetyltransferase: argJ.

Reaction sequence 27 (genes listed for only part of it):
1) L-Histidine <=> Urocanate. Reaction R01168.
2) Urocanate <=> 4-Imidazolone-5-propanoate. Reaction R02914.
3) 4-Imidazolone-5-propanoate <=> N-Formimino-L-glutamate. 4-Imidazolone-5-propanoate + H2O <=> N-Formimino-L-glutamate (R02288, EC 3.5.2.7). Catalysed by imidazolonepropionase: AXG94_17095.
4) N-Formimino-L-glutamate <=> N-Formyl-L-glutamate. N-Formimino-L-glutamate + H2O <=> N-Formyl-L-glutamate + Ammonia (R02286, EC 3.5.3.13). Catalysed by formimidoylglutamate deiminase: AXG94_17045.
5) N-Formyl-L-glutamate <=> L-Glutamate. N-Formyl-L-glutamate + H2O <=> Formate + L-Glutamate (R00525, EC 3.5.1.68). Catalysed by N-formylglutamate deformylase: AXG94_17100.

Reaction sequence 28:
1) L-Glutamate <=> L-Glutamyl 5-phosphate. ATP + L-Glutamate <=> ADP + L-Glutamyl 5-phosphate (R00239, EC 2.7.2.11). Catalysed by glutamate 5-kinase: AXG94_11140.
2) L-Glutamyl 5-phosphate <=> L-Glutamate 5-semialdehyde. L-Glutamate 5-semialdehyde + Orthophosphate + NADP+ <=> L-Glutamyl 5-phosphate + NADPH + H+ (R03313, EC 1.2.1.41). Catalysed by glutamate-5-semialdehyde dehydrogenase: AXG94_11680.
3) L-Glutamate 5-semialdehyde <=> (S)-1-Pyrroline-5-carboxylate. L-Glutamate 5-semialdehyde <=> (S)-1-Pyrroline-5-carboxylate + H2O (R03314). Non-enzymatic.
4) (S)-1-Pyrroline-5-carboxylate <=> L-Proline. L-Proline + NADP+ <=> (S)-1-Pyrroline-5-carboxylate + NADPH + H+ (R01251, EC 1.5.1.2). Catalysed by pyrroline-5-carboxylate reductase: AXG94_13595, AXG94_26095.

Reaction sequence 29 (genes listed for only part of it):
1) Pimeloyl-[acyl-carrier protein] <=> 8-Amino-7-oxononanoate. Pimeloyl-[acyl-carrier protein] + L-Alanine <=> 8-Amino-7-oxononanoate + Acyl-carrier protein + CO2 (R10124, EC 2.3.1.47). Catalysed by 8-amino-7-oxononanoate synthase: AXG94_12895.
2) New starting compound: Pimeloyl-CoA <=> 8-Amino-7-oxononanoate. Pimeloyl-CoA + L-Alanine <=> 8-Amino-7-oxononanoate + CoA + CO2 (R03210, EC 2.3.1.47). Catalysed by 8-amino-7-oxononanoate synthase: AXG94_12895.
3) 8-Amino-7-oxononanoate <=> 7,8-Diaminononanoate. S-Adenosyl-L-methionine + 8-Amino-7-oxononanoate <=> S-Adenosyl-4-methylthio-2-oxobutanoate + 7,8-Diaminononanoate (R03231, EC 2.6.1.62). Catalysed by adenosylmethionine---8-amino-7-oxononanoate aminotransferase: AXG94_13425.
4) 7,8-Diaminononanoate <=> Dethiobiotin. Reaction R03182.
5) Dethiobiotin <=> Biotin. Reaction R01078.

Reaction sequence 30:
1) alpha-D-Glucose <=> alpha-D-Glucose 6-phosphate. ATP + alpha-D-Glucose <=> ADP + alpha-D-Glucose 6-phosphate (R01786, EC 2.7.1.2). Catalysed by glucokinase: AXG94_21995.
2) alpha-D-Glucose 6-phosphate <=> D-Glucose 1-phosphate. D-Glucose 1-phosphate <=> alpha-D-Glucose 6-phosphate (R00959, EC 5.4.2.2). Catalysed by phosphoglucomutase: AXG94_02630; phosphomannomutase / phosphoglucomutase: AXG94_14480.
3) D-Glucose 1-phosphate <=> UDP-glucose. UTP + D-Glucose 1-phosphate <=> Diphosphate + UDP-glucose (R00289, EC 2.7.7.9). Catalysed by UTP--glucose-1-phosphate uridylyltransferase: AXG94_04660.

Reaction sequence 31 (genes listed for only part of it):
1) D-Fructose 6-phosphate <=> D-Glucosamine 6-phosphate. Reaction R00768.
2) D-Glucosamine 6-phosphate <=> alpha-D-Glucosamine 1-phosphate. alpha-D-Glucosamine 1-phosphate <=> D-Glucosamine 6-phosphate (R02060, EC 5.4.2.10). Catalysed by phosphoglucosamine mutase: glmM (AXG94_19415).
3) alpha-D-Glucosamine 1-phosphate <=> N-Acetyl-alpha-D-glucosamine 1-phosphate. Acetyl-CoA + alpha-D-Glucosamine 1-phosphate <=> CoA + N-Acetyl-alpha-D-glucosamine 1-phosphate (R05332, EC 2.3.1.157). Catalysed by bifunctional UDP-N-acetylglucosamine pyrophosphorylase / glucosamine-1-phosphate N-acetyltransferase: glmU (AXG94_15310).
4) N-Acetyl-alpha-D-glucosamine 1-phosphate <=> UDP-N-acetyl-alpha-D-glucosamine. UTP + N-Acetyl-alpha-D-glucosamine 1-phosphate <=> Diphosphate + UDP-N-acetyl-alpha-D-glucosamine (R00416, EC 2.7.7.23). Catalysed by bifunctional UDP-N-acetylglucosamine pyrophosphorylase / glucosamine-1-phosphate N-acetyltransferase: glmU.

Reaction sequence 32:
1) UDP-N-acetyl-alpha-D-glucosamine <=> UDP-2-acetamido-4-dehydro-2,6-dideoxyglucose. UDP-N-acetyl-alpha-D-glucosamine <=> UDP-2-acetamido-4-dehydro-2,6-dideoxyglucose + H2O (R10266, EC 4.2.1.135). Catalysed by UDP-N-acetylglucosamine 4,6-dehydratase: AXG94_23845.
2) UDP-2-acetamido-4-dehydro-2,6-dideoxyglucose <=> UDP-2-acetamido-2,6-dideoxy-alpha-D-glucose. UDP-2-acetamido-4-dehydro-2,6-dideoxyglucose + NADPH + H+ <=> UDP-2-acetamido-2,6-dideoxy-alpha-D-glucose + NADP+ (R12556, EC 1.1.1.426). Catalysed by UDP-N-acetyl-alpha-D-quinovosamine dehydrogenase: AXG94_23835. Alternatively: UDP-2-acetamido-4-dehydro-2,6-dideoxyglucose + NADH + H+ <=> UDP-2-acetamido-2,6-dideoxy-alpha-D-glucose + NAD+ (R12760, EC 1.1.1.426). Catalysed by UDP-N-acetyl-alpha-D-quinovosamine dehydrogenase: AXG94_23835.

Reaction sequence 33:
1) D-Fructose 6-phosphate <=> D-Mannose 6-phosphate. D-Mannose 6-phosphate <=> D-Fructose 6-phosphate (R00772, EC 5.3.1.8). Catalysed by mannose-1-phosphate guanylyltransferase / mannose-6-phosphate isomerase: AXG94_10030.
2) D-Mannose 6-phosphate <=> D-Mannose 1-phosphate (R01818, EC 5.4.2.8). Catalysed by phosphomannomutase / phosphoglucomutase: AXG94_14480.
3) D-Mannose 1-phosphate <=> GDP-mannose. GTP + D-Mannose 1-phosphate <=> Diphosphate + GDP-mannose (R00885, EC 2.7.7.13). Catalysed by mannose-1-phosphate guanylyltransferase / mannose-6-phosphate isomerase: AXG94_10030.

Reaction sequence 34:
1) L-Serine <=> O-Acetyl-L-serine. L-Serine + Acetyl-CoA <=> O-Acetyl-L-serine + CoA (R00586, EC 2.3.1.30). Catalysed by serine O-acetyltransferase: AXG94_20530.
2) O-Acetyl-L-serine + Hydrogen sulfide <=> L-Cysteine. O-Acetyl-L-serine + Hydrogen sulfide <=> L-Cysteine + Acetate (R00897, EC 2.5.1.47). Catalysed by cysteine synthase: AXG94_21830.

Reaction sequence 35 (genes listed for only part of it):
1) beta-D-Glucose 6-phosphate <=> D-Glucono-1,5-lactone 6-phosphate. beta-D-Glucose 6-phosphate + NADP+ <=> D-Glucono-1,5-lactone 6-phosphate + NADPH + H+ (R02736, EC 1.1.1.363, 1.1.1.49). Catalysed by glucose-6-phosphate 1-dehydrogenase: AXG94_22050.
2) D-Glucono-1,5-lactone 6-phosphate <=> 6-Phospho-D-gluconate. Reaction R02035.
3) 6-Phospho-D-gluconate <=> 2-Dehydro-3-deoxy-6-phospho-D-gluconate. Reaction R02036.
4) 2-Dehydro-3-deoxy-6-phospho-D-gluconate <=> D-Glyceraldehyde 3-phosphate + Pyruvate (R05605, EC 4.1.2.14). Catalysed by 2-dehydro-3-deoxyphosphogluconate aldolase / (4S)-4-hydroxy-2-oxoglutarate aldolase: AXG94_22060.

Reaction sequence 36:
1) Nitrate <=> Nitrite. Nitrite + Acceptor + H2O <=> Nitrate + Reduced acceptor (R00798, EC 1.7.99.-). Catalysed by nitrate reductase / nitrite oxidoreductase, alpha subunit: narZ (AXG94_03385); nitrate reductase / nitrite oxidoreductase, beta subunit: narH (AXG94_03380); assimilatory nitrate reductase catalytic subunit: AXG94_24365; nitrate reductase gamma subunit: AXG94_03370. Alternatively: Nitrate + Hydroquinone <=> Nitrite + Quinone + H2O (R09497, EC 1.7.5.1). Catalysed by nitrate reductase / nitrite oxidoreductase, alpha subunit: narZ; nitrate reductase / nitrite oxidoreductase, beta subunit: narH; nitrate reductase gamma subunit: AXG94_03370.

The pathway described above: Metabolic pathways - Pseudomonas corrugata
KEGG pathway pcg01100
